Pathway: Metabolic pathways - Cebus imitator (Panamanian white-faced capuchin) (part 15 of 15)
KEGG pathway cimi01100
Organism: Cebus imitator (Panamanian white-faced capuchin) (Eukaryotes > Animals > Mammals > Primates)
The steps and any description are KEGG's general ones. This genome's genes are matched to them by orthology.

Further reactions
  Very-long-chain (3R)-3-hydroxyacyl-CoA <=> Very-long-chain 3-oxoacyl-CoA. Very-long-chain (3R)-3-hydroxyacyl-CoA + NADP+ <=> Very-long-chain 3-oxoacyl-CoA + NADPH + H+ (R10826, EC 1.1.1.330). Catalysed by 17beta-estradiol 17-dehydrogenase / very-long-chain 3-oxoacyl-CoA reductase: HSD17B12.
  Very-long-chain (3R)-3-hydroxyacyl-CoA <=> Very-long-chain trans-2,3-dehydroacyl-CoA. Very-long-chain (3R)-3-hydroxyacyl-CoA <=> Very-long-chain trans-2,3-dehydroacyl-CoA + H2O (R10827, EC 4.2.1.134). Catalysed by very-long-chain (3R)-3-hydroxyacyl-CoA dehydratase: HACD2 (108288967), HACD3 (108292262), HACD4 (108296172), HACD1 (108305227).
  1-Phosphatidyl-1D-myo-inositol 3,5-bisphosphate <=> 1-Phosphatidyl-1D-myo-inositol 5-phosphate. 1-Phosphatidyl-1D-myo-inositol 3,5-bisphosphate + H2O <=> 1-Phosphatidyl-1D-myo-inositol 5-phosphate + Orthophosphate (R10928, EC 3.1.3.95). Catalysed by myotubularin: MTM1; myotubularin-related protein 1/2: MTMR1 (108284237), MTMR2 (108287102); myotubularin-related protein 3/4: MTMR3 (108283333), MTMR4 (108312053); myotubularin-related protein 6/7/8: MTMR8 (108291699), MTMR6 (108310490), MTMR7 (108311980); myotubularin-related protein 14: MTMR14 (108284687).
  1-Phosphatidyl-1D-myo-inositol 5-phosphate <=> 1-Phosphatidyl-D-myo-inositol 4,5-bisphosphate. ATP + 1-Phosphatidyl-1D-myo-inositol 5-phosphate <=> ADP + 1-Phosphatidyl-D-myo-inositol 4,5-bisphosphate (R05803, EC 2.7.1.149). Catalysed by 1-phosphatidylinositol-5-phosphate 4-kinase: PIP4K2B (108281588), PIP4K2A (108309304), PIP4K2C (108309660), 108310962.
  (S)-2-Aminobutanoate <=> 2-Oxobutanoate. (S)-2-Aminobutanoate + 2-Oxoglutarate <=> 2-Oxobutanoate + L-Glutamate (R10991, EC 2.6.1.42). Catalysed by branched-chain amino acid aminotransferase: BCAT2, BCAT1.
  (S)-2-Aminobutanoate <=> 2-Oxobutanoate. L-Alanine + 2-Oxobutanoate <=> Pyruvate + (S)-2-Aminobutanoate (R10992, EC 2.6.1.44). Catalysed by alanine-glyoxylate transaminase / (R)-3-amino-2-methylpropionate-pyruvate transaminase: AGXT2.
  (S)-2-Aminobutanoate <=> gamma-L-Glutamyl-L-2-aminobutyrate. ATP + L-Glutamate + (S)-2-Aminobutanoate <=> ADP + Orthophosphate + gamma-L-Glutamyl-L-2-aminobutyrate (R10993, EC 6.3.2.2). Catalysed by glutamate---cysteine ligase catalytic subunit: GCLC; glutamate---cysteine ligase regulatory subunit: GCLM.
  gamma-L-Glutamyl-L-2-aminobutyrate <=> Ophthalmate. ATP + gamma-L-Glutamyl-L-2-aminobutyrate + Glycine <=> ADP + Orthophosphate + Ophthalmate (R10994, EC 6.3.2.3). Catalysed by glutathione synthase: GSS.
  Isomaltose <=> D-Glucose. Isomaltose + H2O <=> alpha-D-Glucose + D-Glucose (R01718, EC 3.2.1.10). Catalysed by sucrase-isomaltase: SI.
  1-Phosphatidyl-1D-myo-inositol 3,5-bisphosphate <=> 1-Phosphatidyl-1D-myo-inositol 3-phosphate. 1-Phosphatidyl-1D-myo-inositol 3,5-bisphosphate + H2O <=> 1-Phosphatidyl-1D-myo-inositol 3-phosphate + Orthophosphate (R12124, EC 3.1.3.-). Catalysed by phosphatidylinositol 3,5-bisphosphate 5-phosphatase: FIG4 (108281738).
  Polyprenol <=> Dolichol. Dolichol + NADP+ <=> Polyprenol + NADPH + H+ (R12299, EC 1.3.1.94). Catalysed by 3-oxo-5-alpha-steroid 4-dehydrogenase 3 / polyprenol reductase: SRD5A3.
  Dolichol <=> Dolichyl phosphate. CTP + Dolichol <=> CDP + Dolichyl phosphate (R01018, EC 2.7.1.108). Catalysed by dolichol kinase: DOLK (108283030).
  Dolichol <=> Dolichal. Dolichol + NADP+ <=> Dolichal + NADPH + H+ (R13403, EC 1.1.1.441). Catalysed by polyprenol dehydrogenase [NAD(P)H]: DHRSX (108296378).
  Dolichal <=> ditrans,polycis-Polyprenal. Dolichal + NADP+ <=> ditrans,polycis-Polyprenal + NADPH + H+ (R13444, EC 1.3.1.94). Catalysed by 3-oxo-5-alpha-steroid 4-dehydrogenase 3 / polyprenol reductase: SRD5A3.
  C22972 <=> C22966 + Hexadecanoic acid. C22972 + H2O <=> C22966 + Hexadecanoic acid (R12687, EC 3.-.-.-). Catalysed by GPI inositol-deacylase: PGAP1.
  C22966 <=> C22967. C22966 + H2O <=> C22967 + Unsaturated fatty acid (R13395, EC 3.1.1.-). Catalysed by post-GPI attachment to proteins factor 3: PGAP3.
  Daidzin <=> Daidzein. Daidzin + H2O <=> Daidzein + beta-D-Glucose (R13051, EC 3.2.1.21). Catalysed by beta-glucosidase: 108290099.
  Sialyl-3-paragloboside <=> IV4GalNAcb-SPG ganglioside. Sialyl-3-paragloboside + UDP-N-acetyl-D-galactosamine <=> IV4GalNAcb-SPG ganglioside + UDP (R13169, EC 2.4.1.165). Catalysed by beta-1,4-N-acetylgalactosaminyltransferase 2: B4GALNT2 (108312234).
  Globo-H <=> Globo-A. Globo-H + UDP-N-acetyl-D-galactosamine <=> Globo-A + UDP (R13171, EC 2.4.1.40). Catalysed by histo-blood group ABO system transferase: ABO, 108299003.
  Globo-H <=> Globo-B. Globo-H + UDP-D-galactose <=> Globo-B + UDP (R13172, EC 2.4.1.37). Catalysed by histo-blood group ABO system transferase: ABO, 108299003.
  5alpha-Pregnane-3,20-dione <=> 5alpha-Pregnan-17alpha-ol-3,20-dione. 5alpha-Pregnane-3,20-dione + [Reduced NADPH---hemoprotein reductase] + Oxygen <=> 5alpha-Pregnan-17alpha-ol-3,20-dione + [Oxidized NADPH---hemoprotein reductase] + H2O (R13212, EC 1.14.14.19). Catalysed by steroid 17alpha-monooxygenase / 17alpha-hydroxyprogesterone deacetylase: CYP17A1.
  (GlcN)1 (Man)3 (EtN)2 (P)2 (protein)1 (Ino-P)1 <=> (GalNAc)1 (GlcN)1 (Man)3 (EtN)2 (P)2 (protein)1 (Ino-P)1. UDP-N-acetyl-D-galactosamine + G13046 <=> UDP + G13350 (R13390). Catalysed by post-GPI attachment to proteins factor 4: PGAP4 (108303848).
  (GalNAc)1 (GlcN)1 (Man)3 (EtN)2 (P)2 (protein)1 (Ino-P)1 <=> (Gal)1 (GalNAc)1 (GlcN)1 (Man)3 (EtN)2 (P)2 (protein)1 (Ino-P)1. UDP-D-galactose + G13350 <=> UDP + G13351 (R13391, EC 2.4.1.62). Catalysed by ganglioside galactosyltransferase: B3GALT4.
  Polyprenol <=> ditrans,polycis-Polyprenal. Polyprenol + NAD+ <=> ditrans,polycis-Polyprenal + NADH + H+ (R13402, EC 1.1.1.441). Catalysed by polyprenol dehydrogenase [NAD(P)H]: DHRSX.
  21-Deoxycortisol <=> 11beta-Hydroxyandrost-4-ene-3,17-dione. 21-Deoxycortisol + [Reduced NADPH---hemoprotein reductase] + Oxygen <=> 11beta-Hydroxyandrost-4-ene-3,17-dione + Acetate + [Oxidized NADPH---hemoprotein reductase] + H2O (R13460, EC 1.14.14.32). Catalysed by steroid 17alpha-monooxygenase / 17alpha-hydroxyprogesterone deacetylase: CYP17A1.
  Acyl-[acyl-carrier protein] + Malonyl-[acyl-carrier protein] <=> 3-Oxoacyl-[acyl-carrier protein] + CO2 + Acyl-carrier protein (R02768, EC 2.3.1.179). Catalysed by 3-oxoacyl-[acyl-carrier-protein] synthase II: OXSM.

Other genes on the map
  108283532: cytochrome b-c1 complex subunit Rieske, mitochondrial [K00411; EC 7.1.1.8]
  108291317: ubiquinol-cytochrome c reductase cytochrome c1 subunit [K00413]
  108291340: cytochrome b-c1 complex subunit 1, mitochondrial isoform X1 [K00414]
  108294769: LOW QUALITY PROTEIN: cytochrome b-c1 complex subunit 2, mitochondrial-like [K00415]
  108304212: LOW QUALITY PROTEIN: cytochrome b-c1 complex subunit 2, mitochondrial-like [K00415]
  108308500: cytochrome b-c1 complex subunit 2, mitochondrial [K00415]
  108312782: ubiquinol-cytochrome c reductase subunit 6 [K00416]
  108288619: ubiquinol-cytochrome c reductase subunit 7 [K00417]
  108289059: ubiquinol-cytochrome c reductase subunit 8 [K00418]
  108307160: ubiquinol-cytochrome c reductase subunit 8 [K00418]
  108283344: ubiquinol-cytochrome c reductase subunit 9 [K00419]
  108315695: ubiquinol-cytochrome c reductase subunit 9 [K00419]
  108293152: ubiquinol-cytochrome c reductase subunit 10 [K00420]
  108304531: ubiquinol-cytochrome c reductase subunit 10 [K00420]
  SCD5 (108305548): stearoyl-CoA desaturase 5 isoform X1 [K00507; EC 1.14.19.1]
  SCD (108306371): acyl-CoA desaturase [K00507; EC 1.14.19.1]
  B3GAT1 (108289551): galactosylgalactosylxylosylprotein 3-beta-glucuronosyltransferase 1 isoform X1 [K00735; EC 2.4.1.135]
  ST6GAL2 (108312943): beta-galactoside alpha-2,6-sialyltransferase 2 isoform X1 [K00779; EC 2.4.3.1]
  ATP4A (108286357): potassium-transporting ATPase alpha chain 1 [K01542; EC 7.2.2.19]
  ATP4B (108297110): potassium-transporting ATPase subunit beta [K01543; EC 7.2.2.19]
  ATP12A (108293398): potassium-transporting ATPase alpha chain 2 [K01544; EC 7.2.2.19]
  GLCE (108303038): D-glucuronyl C5-epimerase [K01793; EC 5.1.3.17]
  ATP5PB (108283157): ATP synthase F(0) complex subunit B1, mitochondrial [K02127]
  ATP5MC2 (108284890): ATP synthase F(0) complex subunit C2, mitochondrial [K02128]
  108298729: F-type H+-transporting ATPase subunit c [K02128]
  108301979: F-type H+-transporting ATPase subunit c [K02128]
  108306059: F-type H+-transporting ATPase subunit c [K02128]
  108307096: F-type H+-transporting ATPase subunit c [K02128]
  ATP5MC3 (108311019): ATP synthase F(0) complex subunit C3, mitochondrial [K02128]
  ATP5MC1 (108312260): ATP synthase F(0) complex subunit C1, mitochondrial isoform X1 [K02128]
  119467521: F-type H+-transporting ATPase subunit c [K02128]
  119470894: F-type H+-transporting ATPase subunit c [K02128]
  108295742: F-type H+-transporting ATPase subunit e [K02129]
  108310838: F-type H+-transporting ATPase subunit e [K02129]
  ATP5ME (108311537): ATP synthase subunit e, mitochondrial [K02129]
  108307026: F-type H+-transporting ATPase subunit f [K02130]
  108307375: F-type H+-transporting ATPase subunit f [K02130]
  ATP5MF (108308052): ATP synthase subunit f, mitochondrial isoform X1 [K02130]
  119467281: F-type H+-transporting ATPase subunit f [K02130]
  119473581: F-type H+-transporting ATPase subunit f [K02130]
  108287657: F-type H+-transporting ATPase subunit 6 [K02131]
  108289843: F-type H+-transporting ATPase subunit 6 [K02131]
  ATP5PF (108313501): ATP synthase-coupling factor 6, mitochondrial isoform X1 [K02131]
  ATP5F1A (108305148): ATP synthase subunit alpha, mitochondrial [K02132]
  ATP5F1B (108309697): ATP synthase subunit beta, mitochondrial [K02133; EC 7.1.2.2]
  ATP5F1D (108293174): ATP synthase subunit delta, mitochondrial [K02134]
  ATP5F1E (108285927): ATP synthase subunit epsilon, mitochondrial [K02135]
  ATP5F1C (108298462): ATP synthase subunit gamma, mitochondrial isoform X1 [K02136]
  108309123: F-type H+-transporting ATPase subunit gamma [K02136]
  108299416: F-type H+-transporting ATPase subunit O [K02137]
  ATP5PO (108302528): ATP synthase subunit O, mitochondrial isoform X1 [K02137]
  ATP5PD (108309400): ATP synthase subunit d, mitochondrial [K02138]
  108315392: F-type H+-transporting ATPase subunit d [K02138]
  108282511: F-type H+-transporting ATPase subunit g [K02140]
  108287666: F-type H+-transporting ATPase subunit g [K02140]
  108287887: F-type H+-transporting ATPase subunit g [K02140]
  108296738: F-type H+-transporting ATPase subunit g [K02140]
  108297639: F-type H+-transporting ATPase subunit g [K02140]
  ATP5MG (108300600): ATP synthase subunit g, mitochondrial isoform X1 [K02140]
  108301039: F-type H+-transporting ATPase subunit g [K02140]
  ATP6V1H (108306704): V-type proton ATPase subunit H isoform X1 [K02144]
  ATP6V1A (108317406): V-type proton ATPase catalytic subunit A [K02145; EC 7.1.2.2]
  ATP6V0D2 (108299485): V-type proton ATPase subunit d 2 [K02146]
  ATP6V0D1 (108311748): V-type proton ATPase subunit d 1 [K02146]
  108285879: LOW QUALITY PROTEIN: V-type proton ATPase subunit B, brain isoform-like [K02147]
  ATP6V1B1 (108299631): V-type proton ATPase subunit B, kidney isoform isoform X2 [K02147]
  ATP6V1B2 (108312016): V-type proton ATPase subunit B, brain isoform [K02147]
  ATP6V1C2 (108302163): V-type proton ATPase subunit C 2 isoform X1 [K02148]
  ATP6V1C1 (108304661): V-type proton ATPase subunit C 1 [K02148]
  ATP6V1D (108284134): V-type proton ATPase subunit D [K02149]
  108289712: V-type H+-transporting ATPase subunit E [K02150]
  ATP6V1E2 (108292087): V-type proton ATPase subunit E 2 [K02150]
  ATP6V1E1 (108294865): V-type proton ATPase subunit E 1 [K02150]
  ATP6V1F (108318474): V-type proton ATPase subunit F [K02151]
  ATP6V1G3 (108287566): V-type proton ATPase subunit G 3 [K02152]
  ATP6V1G2 (108299860): V-type proton ATPase subunit G 2 isoform X1 [K02152]
  ATP6V1G1 (108305590): V-type proton ATPase subunit G 1 [K02152]
  108288290: V-type H+-transporting ATPase subunit e [K02153]
  108290299: V-type H+-transporting ATPase subunit e [K02153]
  108298133: V-type H+-transporting ATPase subunit e [K02153]
  ATP6V0A4 (108286441): V-type proton ATPase 116 kDa subunit a [K02154]
  ATP6V0A1 (108289768): V-type proton ATPase 116 kDa subunit a1 [K02154]
  TCIRG1 (108310171): V-type proton ATPase 116 kDa subunit a3 isoform X1 [K02154]
  ATP6V0A2 (108315197): V-type proton ATPase 116 kDa subunit a2 isoform X1 [K02154]
  ATP6V0C (108291022): V-type proton ATPase 16 kDa proteolipid subunit [K02155]
  108311404: cytochrome c oxidase assembly protein subunit 11 [K02258]
  108296459: cytochrome c oxidase assembly protein subunit 17 [K02260]
  108293503: cytochrome c oxidase subunit 4 [K02263]
  108314664: cytochrome c oxidase subunit 4 [K02263]
  108296976: cytochrome c oxidase subunit 5a [K02264]
  108300479: cytochrome c oxidase subunit 5a [K02264]
  108301038: cytochrome c oxidase subunit 5b [K02265]
  108318442: cytochrome c oxidase subunit 5b [K02265]
  108292179: cytochrome c oxidase subunit 6a [K02266]
  108293926: cytochrome c oxidase subunit 6a [K02266]
  108303559: cytochrome c oxidase subunit 6a [K02266]
  108312070: cytochrome c oxidase subunit 6a [K02266]
  108286354: cytochrome c oxidase subunit 6b [K02267]
  108309225: cytochrome c oxidase subunit 6b [K02267]
  108316623: cytochrome c oxidase subunit 6b [K02267]
  108281471: cytochrome c oxidase subunit 6c [K02268]
  108286901: cytochrome c oxidase subunit 6c [K02268]
  108295926: cytochrome c oxidase subunit 6c [K02268]
  108312576: cytochrome c oxidase subunit 6c [K02268]
  108287918: cytochrome c oxidase subunit 7a [K02270]
  108301236: cytochrome c oxidase subunit 7a [K02270]
  108308963: cytochrome c oxidase subunit 7a [K02270]
  COX7A2L (108315514): cytochrome c oxidase subunit 7a [K02270]
  119471644: cytochrome c oxidase subunit 7a [K02270]
  108292295: cytochrome c oxidase subunit 7b [K02271]
  108297237: cytochrome c oxidase subunit 7b [K02271]
  108312415: cytochrome c oxidase subunit 7b [K02271]
  108284587: cytochrome c oxidase subunit 7c [K02272]
  108288406: cytochrome c oxidase subunit 7c [K02272]
  108288888: cytochrome c oxidase subunit 7c [K02272]
  108290000: cytochrome c oxidase subunit 7c [K02272]
  108299095: cytochrome c oxidase subunit 7c [K02272]
  108310382: cytochrome c oxidase subunit 7c [K02272]
  119472552: cytochrome c oxidase subunit 7c [K02272]
  108294894: cytochrome c oxidase subunit 8 [K02273]
  108298758: cytochrome c oxidase subunit 8 [K02273]
  108316858: cytochrome c oxidase subunit 8 [K02273]
  FUOM (108297213): fucose mutarotase isoform X1 [K02431; EC 5.1.3.29]
  GNPDA2 (108285024): glucosamine-6-phosphate isomerase 2 isoform X1 [K02564; EC 3.5.99.6]
  GNPDA1 (108307090): glucosamine-6-phosphate isomerase 1 isoform X1 [K02564; EC 3.5.99.6]
  NDST1 (108293544): bifunctional heparan sulfate N-deacetylase/N-sulfotransferase 1 [K02576; EC 3.5.1.-, 2.8.2.8]
  NDST2 (108296954): bifunctional heparan sulfate N-deacetylase/N-sulfotransferase 2 [K02577; EC 3.5.1.-, 2.8.2.8]
  108290741: bifunctional heparan sulfate N-deacetylase/N-sulfotransferase 3 isoform X1 [K02578; EC 3.5.1.-, 2.8.2.8]
  NDST4 (108290713): bifunctional heparan sulfate N-deacetylase/N-sulfotransferase 4 [K02579; EC 3.5.1.-, 2.8.2.8]
  SLC33A1 (108300222): MFS transporter, PAT family, solute carrier family 33 (acetyl-CoA transportor), member 1 [K03372; EC 2.3.1.-]
  ATP6V0B (108312715): V-type proton ATPase 21 kDa proteolipid subunit isoform X1 [K03661]
  ATP6AP1 (108298084): V-type proton ATPase subunit S1 [K03662]
  ST3GAL6 (108287780): type 2 lactosamine alpha-2,3-sialyltransferase isoform X1 [K03792; EC 2.4.3.6]
  NDUFS4 (108307761): NADH dehydrogenase [ubiquinone] iron-sulfur protein 4, mitochondrial isoform X1 [K03937]
  NDUFS5 (108288862): NADH dehydrogenase [ubiquinone] iron-sulfur protein 5 [K03938]
  108290757: NADH dehydrogenase (ubiquinone) Fe-S protein 5 [K03938]
  108291363: NADH dehydrogenase (ubiquinone) Fe-S protein 5 [K03938]
  NDUFS6 (108294188): NADH dehydrogenase [ubiquinone] iron-sulfur protein 6, mitochondrial [K03939]
  NDUFV3 (108311216): NADH dehydrogenase [ubiquinone] flavoprotein 3, mitochondrial isoform X1 [K03944]
  NDUFA1 (108291046): NADH dehydrogenase [ubiquinone] 1 alpha subcomplex subunit 1 [K03945]
  108296115: NADH dehydrogenase (ubiquinone) 1 alpha subcomplex subunit 1 [K03945]
  108298418: NADH dehydrogenase (ubiquinone) 1 alpha subcomplex subunit 1 [K03945]
  108303153: NADH dehydrogenase (ubiquinone) 1 alpha subcomplex subunit 1 [K03945]
  108310744: NADH dehydrogenase (ubiquinone) 1 alpha subcomplex subunit 1 [K03945]
  NDUFA2 (108310101): NADH dehydrogenase [ubiquinone] 1 alpha subcomplex subunit 2 isoform X1 [K03946]
  108315252: NADH dehydrogenase (ubiquinone) 1 alpha subcomplex subunit 2 [K03946]
  NDUFA3 (108282169): NADH dehydrogenase [ubiquinone] 1 alpha subcomplex subunit 3 [K03947]
  108289277: NADH dehydrogenase (ubiquinone) 1 alpha subcomplex subunit 3 [K03947]
  108293421: NADH dehydrogenase (ubiquinone) 1 alpha subcomplex subunit 3 [K03947]
  108305952: NADH dehydrogenase (ubiquinone) 1 alpha subcomplex subunit 3 [K03947]
  119468946: NADH dehydrogenase (ubiquinone) 1 alpha subcomplex subunit 3 [K03947]
  108281827: NADH dehydrogenase (ubiquinone) 1 alpha subcomplex subunit 4 [K03948]
  108282800: NADH dehydrogenase (ubiquinone) 1 alpha subcomplex subunit 4 [K03948]
  108288820: NADH dehydrogenase (ubiquinone) 1 alpha subcomplex subunit 4 [K03948]
  108289584: NADH dehydrogenase (ubiquinone) 1 alpha subcomplex subunit 4 [K03948]
  COXFA4 (108301881): cytochrome c oxidase subunit NDUFA4 [K03948]
  COXFA4L2 (108309719): NADH dehydrogenase [ubiquinone] 1 alpha subcomplex subunit 4-like 2 [K03948]
  108316955: NADH dehydrogenase (ubiquinone) 1 alpha subcomplex subunit 4 [K03948]
  119471120: NADH dehydrogenase (ubiquinone) 1 alpha subcomplex subunit 4 [K03948]
  NDUFA5 (108288663): NADH dehydrogenase [ubiquinone] 1 alpha subcomplex subunit 5 [K03949]
  108317568: NADH dehydrogenase (ubiquinone) 1 alpha subcomplex subunit 5 [K03949]
  119473819: NADH dehydrogenase (ubiquinone) 1 alpha subcomplex subunit 5 [K03949]
  NDUFA6 (108290471): NADH dehydrogenase [ubiquinone] 1 alpha subcomplex subunit 6 [K03950]
  108304352: NADH dehydrogenase (ubiquinone) 1 alpha subcomplex subunit 6 [K03950]
  NDUFA7 (108283641): NADH dehydrogenase [ubiquinone] 1 alpha subcomplex subunit 7 [K03951]
  NDUFA8 (108285862): NADH dehydrogenase [ubiquinone] 1 alpha subcomplex subunit 8 [K03952]
  NDUFA9 (108309991): NADH dehydrogenase [ubiquinone] 1 alpha subcomplex subunit 9, mitochondrial [K03953]
  NDUFA10 (108296052): NADH dehydrogenase [ubiquinone] 1 alpha subcomplex subunit 10, mitochondrial [K03954]
  108289302: NADH dehydrogenase (ubiquinone) 1 alpha/beta subcomplex 1, acyl-carrier protein [K03955]
  108302396: NADH dehydrogenase (ubiquinone) 1 alpha/beta subcomplex 1, acyl-carrier protein [K03955]
  108304153: NADH dehydrogenase (ubiquinone) 1 alpha/beta subcomplex 1, acyl-carrier protein [K03955]
  NDUFAB1 (108308526): acyl carrier protein, mitochondrial [K03955]
  NDUFA11 (108304245): NADH dehydrogenase [ubiquinone] 1 alpha subcomplex subunit 11 [K03956]
  108311510: NADH dehydrogenase (ubiquinone) 1 alpha subcomplex subunit 11 [K03956]
  108301529: NADH dehydrogenase (ubiquinone) 1 beta subcomplex subunit 1 [K03957]
  119467181: NADH dehydrogenase (ubiquinone) 1 beta subcomplex subunit 1 [K03957]
  NDUFB2 (108283416): NADH dehydrogenase [ubiquinone] 1 beta subcomplex subunit 2, mitochondrial isoform X1 [K03958]
  108287591: NADH dehydrogenase (ubiquinone) 1 beta subcomplex subunit 3 [K03959]
  108291574: NADH dehydrogenase (ubiquinone) 1 beta subcomplex subunit 3 [K03959]
  108302357: NADH dehydrogenase (ubiquinone) 1 beta subcomplex subunit 3 [K03959]
  NDUFB3 (108315747): NADH dehydrogenase [ubiquinone] 1 beta subcomplex subunit 3 [K03959]
  NDUFB4 (108292544): NADH dehydrogenase [ubiquinone] 1 beta subcomplex subunit 4 [K03960]
  108314371: NADH dehydrogenase (ubiquinone) 1 beta subcomplex subunit 4 [K03960]
  NDUFB5 (108287738): NADH dehydrogenase [ubiquinone] 1 beta subcomplex subunit 5, mitochondrial isoform X1 [K03961]
  108316416: NADH dehydrogenase (ubiquinone) 1 beta subcomplex subunit 6 [K03962]
  NDUFB6 (108317671): NADH dehydrogenase [ubiquinone] 1 beta subcomplex subunit 6 [K03962]
  NDUFB7 (108297603): NADH dehydrogenase [ubiquinone] 1 beta subcomplex subunit 7 [K03963]
  NDUFB8 (108306362): NADH dehydrogenase [ubiquinone] 1 beta subcomplex subunit 8, mitochondrial [K03964]
  NDUFB9 (108305986): NADH dehydrogenase [ubiquinone] 1 beta subcomplex subunit 9 [K03965]
  NDUFB10 (108290944): NADH dehydrogenase [ubiquinone] 1 beta subcomplex subunit 10 [K03966]
  NDUFC1 (108285589): NADH dehydrogenase [ubiquinone] 1 subunit C1, mitochondrial [K03967]
  NDUFC2 (108296268): NADH dehydrogenase [ubiquinone] 1 subunit C2 [K03968]
  GPAA1 (108291316): GPI-anchor transamidase subunit GAA1 [K05289]
  PIGK (108306487): GPI-anchor transamidase subunit K [K05290]
  PIGS (108313639): GPI-anchor transamidase subunit S [K05291]
  PIGT (108313021): GPI-anchor transamidase subunit T [K05292]
  PIGU (108292764): GPI-anchor transamidase subunit U [K05293]
  108281951: cytochrome c [K08738]
  108288191: cytochrome c [K08738]
  108288636: cytochrome c [K08738]
  108290168: cytochrome c [K08738]
  108290453: cytochrome c [K08738]
  108293847: cytochrome c [K08738]
  108299683: cytochrome c [K08738]
  108303234: cytochrome c [K08738]
  108304381: cytochrome c [K08738]
  108305303: cytochrome c [K08738]
  108305848: cytochrome c [K08738]
  108306377: cytochrome c [K08738]
  108307291: cytochrome c [K08738]
  108311641: cytochrome c [K08738]
  108313879: cytochrome c [K08738]
  B4GALNT3 (108315833): beta-1,4-N-acetylgalactosaminyltransferase 3 [K09656; EC 2.4.1.244]
  B4GALNT4 (108288801): N-acetyl-beta-glucosaminyl-glycoprotein 4-beta-N-acetylgalactosaminyltransferase 1 [K09657; EC 2.4.1.244]
  CHST8 (108286399): carbohydrate 4-sulfotransferase 8 [K09672; EC 2.8.2.-]
  CHST9 (108282248): carbohydrate 4-sulfotransferase 9 [K09673; EC 2.8.2.-]
  CHST10 (108317454): carbohydrate 3-sulfotransferase 10 [K09674; EC 2.8.2.-]
  B3GAT2 (108318370): galactosylgalactosylxylosylprotein 3-beta-glucuronosyltransferase 2 [K10157; EC 2.4.1.135]
  FADS1 (108286222): LOW QUALITY PROTEIN: acyl-CoA (8-3)-desaturase [K10224; EC 1.14.19.44]
  108282471: NADH dehydrogenase (ubiquinone) 1 beta subcomplex subunit 11 [K11351]
  NDUFB11 (108295527): NADH dehydrogenase [ubiquinone] 1 beta subcomplex subunit 11, mitochondrial [K11351]
  NDUFA12 (108294133): NADH dehydrogenase [ubiquinone] 1 alpha subcomplex subunit 12 [K11352]
  NDUFA13 (108284596): NADH dehydrogenase [ubiquinone] 1 alpha subcomplex subunit 13 [K11353]
  PDHX (108305766): dihydrolipoamide dehydrogenase-binding protein of pyruvate dehydrogenase complex [K13997]
  PFKFB1 (108296994): 6-phosphofructo-2-kinase/fructose-2, 6-bisphosphatase 1 isoform X1 [K19028; EC 2.7.1.105, 3.1.3.46]
  PFKFB2 (108302094): 6-phosphofructo-2-kinase/fructose-2, 6-bisphosphatase 2 isoform X2 [K19029; EC 2.7.1.105, 3.1.3.46]
  PFKFB4 (108292180): 6-phosphofructo-2-kinase/fructose-2, 6-bisphosphatase 4 isoform X1 [K19030; EC 2.7.1.105, 3.1.3.46]
  FAHD2A (108297078): fumarylacetoacetate hydrolase domain-containing protein 2A [K29029; EC 5.3.2.2]
  108298681: fumarylacetoacetate hydrolase domain-containing protein 2B [K29029; EC 5.3.2.2]

Modules complete in this genome
  Steroid hormone biosynthesis, cholesterol => pregnenolone => progesterone (M00107)
  C21-Steroid hormone biosynthesis, progesterone => corticosterone/aldosterone (M00108)
  C21-Steroid hormone biosynthesis, progesterone => cortisol/cortisone (M00109)
  C19/C18-Steroid hormone biosynthesis, pregnenolone => androstenedione => estrone (M00110)
  Serine biosynthesis, glycerate-3P => serine (M00020)
  GABA (gamma-Aminobutyrate) shunt (M00027)
  Thyroid hormone biosynthesis, tyrosine => triiodothyronine/thyroxine (M00043)
  C10-C20 isoprenoid biosynthesis, non-plant eukaryotes (M00367)
  Urea cycle (M00029)
  Methionine degradation (M00035)
  Ubiquinone biosynthesis, eukaryotes, 4-hydroxybenzoate + polyprenyl-PP => ubiquinone (M00128)
  Pyrimidine degradation, uracil => beta-alanine, thymine => 3-aminoisobutanoate (M00046)
  Adenine ribonucleotide biosynthesis, IMP => ADP,ATP (M00049)
  Guanine ribonucleotide biosynthesis, IMP => GDP,GTP (M00050)
  Pyrimidine ribonucleotide biosynthesis, UMP => UDP/UTP,CDP/CTP (M00052)
  Inositol phosphate metabolism, PI=> PIP2 => Ins(1,4,5)P3 => Ins(1,3,4,5)P4 (M00130)
  Inositol phosphate metabolism, Ins(1,3,4,5)P4 => Ins(1,3,4)P3 => myo-inositol (M00131)
  Inositol phosphate metabolism, Ins(1,3,4)P3 => phytate (M00132)
  Polyamine biosynthesis, arginine => ornithine => putrescine (M00134)
  Lysine degradation, lysine => saccharopine => acetoacetyl-CoA (M00032)
  Deoxyribonucleotide biosynthesis, ADP/GDP/CDP/UDP => dATP/dGTP/dCTP/dUTP (M00053)
  Methionine salvage pathway (M00034)
  Leucine degradation, leucine => acetoacetate + acetyl-CoA (M00036)
  beta-Oxidation, acyl-CoA synthesis (M00086)
  GABA biosynthesis, eukaryotes, putrescine => GABA (M00135)
  Lactosylceramide biosynthesis (M00066)
  C1-unit interconversion, eukaryotes (M00141)
  N-glycan precursor biosynthesis (M00055)
  O-glycan biosynthesis, mucin type core (M00056)
  Glycosaminoglycan biosynthesis, linkage tetrasaccharide (M00057)
  Glycosaminoglycan biosynthesis, chondroitin sulfate backbone (M00058)
  Glycosaminoglycan biosynthesis, heparan sulfate backbone (M00059)
  Cysteine biosynthesis, homocysteine + serine => cysteine (M00338)
  Melatonin biosynthesis, animals, tryptophan => serotonin => melatonin (M00037)
  Tryptophan metabolism, tryptophan => kynurenine => 2-aminomuconate (M00038)
  Catecholamine biosynthesis, tyrosine => dopamine => noradrenaline => adrenaline (M00042)
  Tyrosine degradation, tyrosine => homogentisate (M00044)
  Histidine degradation, histidine => N-formiminoglutamate => glutamate (M00045)
  Creatine pathway (M00047)
  NADH dehydrogenase (ubiquinone) Fe-S protein/flavoprotein complex, mitochondria (M00143)
  NADH dehydrogenase (ubiquinone) 1 alpha subcomplex (M00146)
  NADH dehydrogenase (ubiquinone) 1 beta subcomplex (M00147)
  Succinate dehydrogenase (ubiquinone) (M00148)
  Citrate cycle, first carbon oxidation, oxaloacetate => 2-oxoglutarate (M00010)
  Citrate cycle, second carbon oxidation, 2-oxoglutarate => oxaloacetate (M00011)
  Glycolysis, core module involving three-carbon compounds (M00002)
  Gluconeogenesis, oxaloacetate => fructose-6P (M00003)
  Pentose phosphate pathway (Pentose phosphate cycle) (M00004)
  PRPP biosynthesis, ribose-5P => PRPP (M00005)
  Pentose phosphate pathway, oxidative phase, glucose-6P => ribulose-5P (M00006)
  Glycolysis (Embden-Meyerhof pathway), glucose => pyruvate (M00001)
  Glutathione biosynthesis, glutamate => glutathione (M00118)
  Fatty acid elongation in endoplasmic reticulum (M00415)
  Pentose phosphate pathway, non-oxidative phase, fructose-6P => ribose-5P (M00007)
  Citrate cycle (TCA cycle, Krebs cycle) (M00009)
  Cholecalciferol biosynthesis (M00103)
  Bile acid biosynthesis, cholesterol => cholate/chenodeoxycholate (M00104)
  Conjugated bile acid biosynthesis, cholate => taurocholate/glycocholate (M00106)
  Glucuronate pathway (uronate pathway) (M00014)
  Proline biosynthesis, glutamate => proline (M00015)
  Coenzyme A biosynthesis, pantothenate => CoA (M00120)
  C5 isoprenoid biosynthesis, mevalonate pathway (M00095)
  Acylglycerol degradation (M00098)
  Sphingosine biosynthesis (M00099)
  Sphingosine degradation (M00100)
  Cholesterol biosynthesis, FPP => cholesterol (M00101)
  Propanoyl-CoA metabolism, propanoyl-CoA => succinyl-CoA (M00741)
  UDP-Glc biosynthesis, Glc => UDP-Glc (M00549)
  Betaine biosynthesis, choline => betaine (M00555)
  Glycine cleavage system (M00621)
  Galactose degradation, Leloir pathway, galactose => alpha-D-glucose-1P (M00632)
  UDP-Gal biosynthesis, Gal => UDP-Gal (M00554)
  Sulfoglycolipids biosynthesis, ceramide/1-alkyl-2-acylglycerol => sulfatide/seminolipid (M00067)
  Glycosphingolipid biosynthesis, globo-series, LacCer => Gb4Cer (M00068)
  Glycosphingolipid biosynthesis, ganglio series, LacCer => GT3 (M00069)
  Glycosphingolipid biosynthesis, lacto-series, LacCer => Lc4Cer (M00070)
  Glycosphingolipid biosynthesis, neolacto-series, LacCer => nLc4Cer (M00071)
  N-glycosylation by oligosaccharyltransferase (M00072)
  N-glycan precursor trimming (M00073)
  N-glycan biosynthesis, complex type (M00075)
  Dermatan sulfate degradation (M00076)
  Chondroitin sulfate degradation (M00077)
  V-type ATPase, eukaryotes (M00160)
  Heparan sulfate degradation (M00078)
  Keratan sulfate degradation (M00079)
  Fatty acid biosynthesis, initiation (M00082)
  Fatty acid biosynthesis, elongation (M00083)
  Pyruvate oxidation, pyruvate => acetyl-CoA (M00307)
  Fatty acid elongation in mitochondria (M00085)
  beta-Oxidation (M00087)
  Triacylglycerol biosynthesis (M00089)
  Phosphatidylcholine (PC) biosynthesis, choline => PC (M00090)
  Phosphatidylcholine (PC) biosynthesis, PE => PC (M00091)
  Phosphatidylethanolamine (PE) biosynthesis, ethanolamine => PE (M00092)
  Ceramide biosynthesis (M00094)
  beta-Oxidation, peroxisome, VLCFA (M00861)
  Fatty acid biosynthesis in mitochondria, animals (M00873)
  Heme biosynthesis, animals and fungi, glycine => heme (M00868)
  Tetrahydrobiopterin biosynthesis, GTP => BH4 (M00842)
  Arginine biosynthesis, ornithine => arginine (M00844)
  Glycogen degradation, glycogen => glucose-6P (M00855)
  Glycogen biosynthesis, glucose-1P => glycogen/starch (M00854)
  Lipoic acid biosynthesis, eukaryotes, octanoyl-ACP => dihydrolipoyl-H (M00882)
  Lipoic acid biosynthesis, animals and bacteria, octanoyl-ACP => dihydrolipoyl-H => dihydrolipoyl-E2 (M00883)
  Molybdenum cofactor biosynthesis, GTP => molybdenum cofactor (M00880)
  UDP-GlcNAc biosynthesis, eukaryotes, Fru-6P => UDP-GlcNAc (M00892)
  O-glycan biosynthesis, mannose type (core M3) (M00872)
  beta-Oxidation, peroxisome, tri/dihydroxycholestanoyl-CoA => choloyl/chenodeoxycholoyl-CoA (M00862)
  Pyrimidine deoxyribonucleotide biosynthesis, UDP => dTTP (M00938)
  Proline degradation, proline => glutamate (M00970)
  Proline metabolism (M00972)
  Guanine ribonucleotide degradation, GMP => Urate (M00959)
  CMP-Neu5Ac/Neu5Gc biosynthesis, animals, UDP-GlcNAc => CMP-Neu5Ac => CMP-Neu5Gc (M00955)
  Betaine metabolism, animals, betaine => glycine (M00974)
  Adenine ribonucleotide degradation, AMP => Urate (M00958)
  NAD biosynthesis, tryptophan => quinolinate => NAD (M00912)
  GDP-L-Fuc biosynthesis, GDP-Man => GDP-L-Fuc (M01016)
  C19-Steroid hormone biosynthesis (androgen backdoor pathway), pregnenolone => androsterone => dihydrotestosterone (M00977)
  GPI-anchor remodeling (M00983)
  UDP-GlcNAc biosynthesis, GlcNAc => UDP-GlcNAc (M01003)
  GDP-Man biosynthesis, Man => GDP-Man (M01015)
  GDP-L-Fuc biosynthesis, L-Fuc => GDP-L-Fuc (M01001)
  GDP-Man biosynthesis, Fru-6P => GDP-Man (M01000)
  C19-Steroid hormone biosynthesis, pregnenolone => testosterone => dihydrotestosterone (M00976)

Related pathways
  Glycolysis / Gluconeogenesis; Citrate cycle (TCA cycle); Pentose phosphate pathway; Pentose and glucuronate interconversions; Fructose and mannose metabolism; Galactose metabolism; Ascorbate and aldarate metabolism; Fatty acid biosynthesis; Fatty acid elongation; Fatty acid degradation; Steroid biosynthesis; Primary bile acid biosynthesis; Ubiquinone and other terpenoid-quinone biosynthesis; Steroid hormone biosynthesis; Oxidative phosphorylation; Arginine biosynthesis; Purine metabolism; Caffeine metabolism; Pyrimidine metabolism; Alanine, aspartate and glutamate metabolism; Glycine, serine and threonine metabolism; Cysteine and methionine metabolism; Valine, leucine and isoleucine degradation; Valine, leucine and isoleucine biosynthesis; Lysine degradation; Arginine and proline metabolism; Histidine metabolism; Tyrosine metabolism; Phenylalanine metabolism; Tryptophan metabolism; Phenylalanine, tyrosine and tryptophan biosynthesis; beta-Alanine metabolism; Taurine and hypotaurine metabolism; Phosphonate and phosphinate metabolism; Selenocompound metabolism; D-Amino acid metabolism; Glutathione metabolism; Starch and sucrose metabolism; N-Glycan biosynthesis; Other glycan degradation; Mucin type O-glycan biosynthesis; Various types of N-glycan biosynthesis; Other types of O-glycan biosynthesis; Mannose type O-glycan biosynthesis; Amino sugar and nucleotide sugar metabolism; Neomycin, kanamycin and gentamicin biosynthesis; Glycosaminoglycan degradation; Glycosaminoglycan biosynthesis - chondroitin sulfate / dermatan sulfate; Glycosaminoglycan biosynthesis - keratan sulfate; Glycosaminoglycan biosynthesis - heparan sulfate / heparin; Glycerolipid metabolism; Inositol phosphate metabolism; Glycosylphosphatidylinositol (GPI)-anchor biosynthesis; Glycerophospholipid metabolism; Ether lipid metabolism; Arachidonic acid metabolism; Linoleic acid metabolism; alpha-Linolenic acid metabolism; Sphingolipid metabolism; Glycosphingolipid biosynthesis - lacto and neolacto series; Glycosphingolipid biosynthesis - globo and isoglobo series; Glycosphingolipid biosynthesis - ganglio series; Pyruvate metabolism; Glyoxylate and dicarboxylate metabolism; Propanoate metabolism; Butanoate metabolism; One carbon pool by folate; Thiamine metabolism; Riboflavin metabolism; Vitamin B6 metabolism; Nicotinate and nicotinamide metabolism; Pantothenate and CoA biosynthesis; Biotin metabolism; Lipoic acid metabolism; Folate biosynthesis; Retinol metabolism; Porphyrin metabolism; Terpenoid backbone biosynthesis; Nitrogen metabolism; Sulfur metabolism; Metabolism of xenobiotics by cytochrome P450; Drug metabolism - cytochrome P450; Drug metabolism - other enzymes; Biosynthesis of unsaturated fatty acids
